Organism: Rattus norvegicus
Category: Metabolite Pathway / Metabolic
Propagated by homology from SMP0020770

Reactions among these elements
1. Dihydroxyacetone phosphate + NADH => Glycerol 3-phosphate + NAD; catalysed by Glycerol-3-phosphate dehydrogenase [NAD(+)], cytoplasmic
2. Myristoleoyl-CoA + Glycerol 3-phosphate => Coenzyme A + LysoPA(14:1(9Z)/0:0); catalysed by Glycerol-3-phosphate acyltransferase (Gpat2)
3. LysoPA(14:1(9Z)/0:0) + Tetracosanoyl-CoA   => Coenzyme A + PA(14:1(9Z)/24:0); catalysed by 1-Acyl-sn-glycerol-3-phosphate acyltransferase
4. PA(14:1(9Z)/24:0) + Water => DG(14:1(9Z)/24:0/0:0) + Phosphate; catalysed by Phosphatidate phosphatase
5. DG(14:1(9Z)/24:0/0:0) + Docosadienoyl-CoA => TG(14:1(9Z)/24:0/22:2(13Z,16Z)) + Coenzyme A; catalysed by Diacylglycerol O-acyltransferase

Proteins
Glycerol-3-phosphate dehydrogenase [NAD(+)], cytoplasmic (Gpd1, Q5I0F4)

Metabolites
Coenzyme A; DG(14:1(9Z)/24:0/0:0); Dihydroxyacetone phosphate; Docosadienoyl-CoA; Glycerol 3-phosphate; Hydrogen Ion; LysoPA(14:1(9Z)/0:0); Myristoleoyl-CoA; NAD; NADH; PA(14:1(9Z)/24:0); Phosphate; Tetracosanoyl-CoA  ; TG(14:1(9Z)/24:0/22:2(13Z,16Z)); Water

Description
A triglyceride (TG, triacylglycerol, TAG, or triacylglyceride) is an ester derived from glycerol and three fatty acids. Triglycerides are the main constituents of body fat in humans and other animals, as well as vegetable fat. They are also present in the blood to enable the bidirectional transference of adipose fat and blood glucose from the liver, and are a major component of human skin oils. (Wikipedia) De novo biosynthesis of triglycerides is also known as the phosphatidic acid pathway, and it is mainly associated with the liver and adipose tissue. All membrane-localized enzymes are coloured dark green in the image. First, dihydroxyacetone phosphate (or glycerone phosphate) from glycolysis is used by the cytosolic enzyme glycerol-3-phosphate dehydrogenase [NAD(+)] to synthesize sn-glycerol 3-phosphate. Second, the mitochondrial outer membrane enzyme glycerol-3-phosphate acyltransferase esterifies an acyl-group to the sn-1 position of sn-glycerol 3-phosphate to form 1-acyl-sn-glycerol 3-phosphate (lysophosphatidic acid or LPA). The next three steps are localized to the endoplasmic reticulum membrane. The enzyme 1-acyl-sn-glycerol-3-phosphate acyltransferase converts LPA into phosphatidic acid (1,2-diacyl-sn-glycerol 3-phosphate) by esterifying an acyl-group to the sn-2 position of the glycerol backbone. Next, magnesium-dependent phosphatidate phosphatase catalyzes the conversion of phosphatidic acid into diacylglycerol. Last, the enzyme diacylglycerol O-acyltransferase synthesizes triacylglycerol from diacylglycerol and a fatty acyl-CoA.

References
PMID 15057822, PMID 22673903

Pathway: De Novo Triacylglycerol Biosynthesis TG(14:1(9Z)/24:0/22:2(13Z,16Z)) (SMP0170511)